EMBL GEMs Arthrobacter crystallopoietes BAB 32: Transport, extracellular
Organism: Arthrobacter crystallopoietes BAB 32
44 reactions and 39 genes.
The model file names no subsystems; reactions are grouped by the subsystem or pathway that their identifiers have in BiGG, VMH, KEGG or MetaCyc, so a group may be only a fragment of its pathway.

reaction | equation | compartment | EC | gene rule | PMID
ABUTt2r: 4 aminobutyrate reversible transport in via proton symport | 4-Aminobutanoate [extracellular space] + H+ [extracellular space] <=> 4-Aminobutanoate [cytosol] + H+ [cytosol] | several | - | WP_005267979.1 or WP_005269085.1 or WP_005269649.1 | -
ACACt2: Acetoacetate transport via proton symport | Acetoacetate [extracellular space] + H+ [extracellular space] <=> Acetoacetate [cytosol] + H+ [cytosol] | several | - | WP_005268460.1 | -
ACALDt: Acetaldehyde reversible transport | Acetaldehyde [extracellular space] <=> Acetaldehyde [cytosol] | several | - | none (spontaneous) | -
ACNAMt2: N-acetylneuraminate proton symport | N-Acetylneuraminate [extracellular space] + H+ [extracellular space] => N-Acetylneuraminate [cytosol] + H+ [cytosol] | several | - | WP_005266652.1 or WP_005266899.1 | -
ADEt2: Adenine transport in via proton symport | Adenine [extracellular space] + H+ [extracellular space] => Adenine [cytosol] + H+ [cytosol] | several | - | WP_005268613.1 | -
ALAt2r: L alanine reversible transport via proton symport | L-Alanine [extracellular space] + H+ [extracellular space] <=> L-Alanine [cytosol] + H+ [cytosol] | several | - | WP_005267952.1 or WP_005268484.1 | -
ALAt4: Alanine-Sodium symporter | L-Alanine [extracellular space] + Sodium [extracellular space] => L-Alanine [cytosol] + Sodium [cytosol] | several | - | WP_005267952.1 | -
ARAB_Dt: D arabinose reversible transport | D Arabinose [extracellular space] <=> D Arabinose [cytosol] | several | - | - | -
ARGt2r: L arganine reversible transport via proton symport | L-Arginine [extracellular space] + H+ [extracellular space] => L-Arginine [cytosol] + H+ [cytosol] | several | - | WP_005271365.1 | -
ARGt5r: ARGtiDF | L-Arginine [extracellular space] <=> L-Arginine [cytosol] | several | - | WP_043844978.1 | -
BUTt2r: Butyrate transport via proton symport, reversible | Butyrate (n-C4:0) [extracellular space] + H+ [extracellular space] <=> Butyrate (n-C4:0) [cytosol] + H+ [cytosol] | several | - | WP_005268460.1 | -
BZt: Benzoate transport (diffusion) | Benzoate [extracellular space] <=> Benzoate [cytosol] | several | - | none (spontaneous) | -
CHLt2: Choline transport via proton symport | Choline [extracellular space] + H+ [extracellular space] <=> Choline [cytosol] + H+ [cytosol] | several | - | WP_005269498.1 | -
CO2t: CO2 transporter via diffusion | CO2 [extracellular space] <=> CO2 [cytosol] | several | - | none (spontaneous) | -
DADNt2: Deoxyadenosine transport in via proton symport | Deoxyadenosine [extracellular space] + H+ [extracellular space] => Deoxyadenosine [cytosol] + H+ [cytosol] | several | - | WP_005271685.1 | -
DRIBabc: Deoxyribose transport via ABC system | ATP [cytosol] + H2O [cytosol] + Deoxyribose [extracellular space] => ADP [cytosol] + H+ [cytosol] + Phosphate [cytosol] + Deoxyribose [cytosol] | several | - | WP_005267415.1 and WP_005268733.1 and WP_005268734.1 and WP_005274201.1 | -
ETHAt: Ethanolamine transport via diffusion  extracellular | Ethanolamine [extracellular space] <=> Ethanolamine [cytosol] | several | - | - | -
GLYALDt: Glyceraldehyde facilitated diffusion | D-Glyceraldehyde [extracellular space] <=> D-Glyceraldehyde [cytosol] | several | - | WP_005268377.1 | -
GLYCt: Glycerol transport via channel | Glycerol [cytosol] <=> Glycerol [extracellular space] | several | - | WP_005268377.1 | -
GLYt2r: Glycine reversible transport via proton symport | Glycine [extracellular space] + H+ [extracellular space] <=> Glycine [cytosol] + H+ [cytosol] | several | - | WP_005267952.1 or WP_005268484.1 | -
GSNt2: Guanosine transport in via proton symport | Guanosine [extracellular space] + H+ [extracellular space] => Guanosine [cytosol] + H+ [cytosol] | several | - | WP_005271685.1 | -
GUAt2r: Guanine reversible transport via proton symport | Guanine [extracellular space] + H+ [extracellular space] => Guanine [cytosol] + H+ [cytosol] | several | - | WP_005268613.1 or WP_005272307.1 | -
H2Ot: H2O transport via diffusion | H2O [extracellular space] <=> H2O [cytosol] | several | - | WP_005268558.1 (can also be spontaneous) | -
H2St | Hydrogen sulfide [extracellular space] <=> Hydrogen sulfide [cytosol] | several | - | none (spontaneous) | -
HXANt2r: Hypoxanthine reversible transport via proton symport | H+ [extracellular space] + Hypoxanthine [extracellular space] => H+ [cytosol] + Hypoxanthine [cytosol] | several | - | WP_005272307.1 | -
IDONt2r: L-idonate transport via proton symport, reversible | H+ [extracellular space] + L-Idonate [extracellular space] <=> H+ [cytosol] + L-Idonate [cytosol] | several | 3.6.3 | WP_005268726.1 | -
Kt2r: Potassium reversible transport  via proton symport | H+ [extracellular space] + Potassium [extracellular space] => H+ [cytosol] + Potassium [cytosol] | several | - | WP_005274483.1 or WP_043846268.1 or (WP_005267964.1 and WP_043846268.1) or (WP_005268652.1 and WP_043846268.1) | -
LCTSt: Lactose transport via proton symport | H+ [extracellular space] + Lactose [extracellular space] <=> H+ [cytosol] + Lactose [cytosol] | several | - | - | -
LYSt2r: L lysine reversible transport via proton symport | H+ [extracellular space] + L-Lysine [extracellular space] => H+ [cytosol] + L-Lysine [cytosol] | several | - | WP_005269053.1 | -
LYSt5r: LYStiDF | L-Lysine [extracellular space] <=> L-Lysine [cytosol] | several | - | WP_043844978.1 | -
MEOHt2: Methanol diffusion | Methanol [extracellular space] <=> Methanol [cytosol] | several | - | - | -
NAt3_1: Sodium proton antiporter  HNA is 11 | Sodium [cytosol] + H+ [extracellular space] => H+ [cytosol] + Sodium [extracellular space] | several | - | WP_005269950.1 or WP_005273853.1 or WP_005273856.1 or WP_043846710.1 | -
NH4t: Ammonia reversible transport | Ammonium [extracellular space] <=> Ammonium [cytosol] | several | - | WP_043847322.1 (can also be spontaneous) | -
NOt: NO transport (diffusion) | Nitric oxide [extracellular space] <=> Nitric oxide [cytosol] | several | - | - | -
O2t: O2 transport  diffusion | O2 [extracellular space] <=> O2 [cytosol] | several | - | none (spontaneous) | -
PIt2r: Phosphate reversible transport via symport | H+ [extracellular space] + Phosphate [extracellular space] <=> H+ [cytosol] + Phosphate [cytosol] | several | - | WP_005271389.1 | -
PNTOt2: Pantothenate reversible transport via proton symport | H+ [extracellular space] + (R)-Pantothenate [extracellular space] <=> H+ [cytosol] + (R)-Pantothenate [cytosol] | several | - | WP_005272918.1 | -
PROt2r: L proline reversible transport via proton symport | H+ [extracellular space] + L-Proline [extracellular space] <=> H+ [cytosol] + L-Proline [cytosol] | several | - | WP_005266314.1 or WP_005267695.1 or WP_005268396.1 | -
SPMDt3: Spermidine transport out via proton antiport | Spermidine [cytosol] + H+ [extracellular space] => H+ [cytosol] + Spermidine [extracellular space] | several | - | WP_005271794.1 | -
SUCCt2r: Succinate transport via proton symport | H+ [extracellular space] + Succinate [extracellular space] <=> H+ [cytosol] + Succinate [cytosol] | several | - | WP_005271971.1 | -
UREAt: Urea transport via facilitate diffusion | Urea [extracellular space] <=> Urea [cytosol] | several | - | WP_005268297.1 or WP_005268377.1 | -
XTSNt2: Xanthosine transport in via proton symport | H+ [extracellular space] + Xanthosine [extracellular space] <=> H+ [cytosol] + Xanthosine [cytosol] | several | - | WP_005271685.1 | -
ORNt: Ornithine transport via diffusion | Ornithine [extracellular space] <=> Ornithine [cytosol] | several | - | WP_043844978.1 | -
PTRCORNt7: Putrescine/ornithine antiporter | Ornithine [cytosol] + Putrescine [extracellular space] <=> Putrescine [cytosol] + Ornithine [extracellular space] | several | - | - | -

Genes: WP_005267979.1, WP_005269085.1, WP_005269649.1, WP_005268460.1, WP_005266652.1, WP_005266899.1, WP_005268613.1, WP_005267952.1, WP_005268484.1, WP_005271365.1, WP_043844978.1, WP_005269498.1, WP_005271685.1, WP_005267415.1, WP_005268733.1, WP_005268734.1, WP_005274201.1, WP_005268377.1, WP_005272307.1, WP_005268558.1, WP_005268726.1, WP_005274483.1, WP_043846268.1, WP_005267964.1, WP_005268652.1, WP_005269053.1, WP_005269950.1, WP_005273853.1, WP_005273856.1, WP_043846710.1, WP_043847322.1, WP_005271389.1, WP_005272918.1, WP_005266314.1, WP_005267695.1, WP_005268396.1, WP_005271794.1, WP_005271971.1, WP_005268297.1